Dermacoccus_nishinomiyaensis (opencobra/cobratoolbox): Purine synthesis
Organism: Dermacoccus nishinomiyaensis
11 reactions and 13 genes.

reaction | equation | compartment | EC | gene rule | PMID
adenylsuccinate lyase | N6-(1,2-Dicarboxyethyl)-AMP <-> AMP + Fumarate | cytosol | 4.3.2.2 | g.244937.CDS.762 or g.244937.CDS.762 | -
adenylosuccinate lyase | (S)-2-[5-Amino-1-(5-phospho-D-ribosyl)imidazole-4-carboxamido]succinate <-> Fumarate + 5-Amino-1-(5-Phospho-D-ribosyl)imidazole-4-carboxamide | cytosol | 4.3.2.2 | g.244937.CDS.762 or g.244937.CDS.762 | -
phosphoribosylaminoimidazolecarboxamide formyltransferase | 5-Amino-1-(5-Phospho-D-ribosyl)imidazole-4-carboxamide + 10-Formyltetrahydrofolate <-> 5-Formamido-1-(5-phospho-D-ribosyl)imidazole-4-carboxamide + 5,6,7,8-Tetrahydrofolate | cytosol | 2.1.2.3 | g.244937.CDS.2162 and g.244937.CDS.2162 | -
IMP cyclohydrolase | Water + IMP <-> 5-Formamido-1-(5-phospho-D-ribosyl)imidazole-4-carboxamide | cytosol | 2.1.2.3, 3.5.4.10 | g.244937.CDS.2162 and g.244937.CDS.2162 | -
glutamine phosphoribosyldiphosphate amidotransferase | Water + L-glutamine + 5-Phospho-alpha-D-ribose 1-diphosphate -> L-glutamate(1-) + Diphosphate + 5-Phospho-beta-D-ribosylamine | cytosol | 2.4.2.14 | g.244937.CDS.2635 or g.244937.CDS.1856 | -
phosphoribosylglycinamide synthetase | ATP + Glycine + 5-Phospho-beta-D-ribosylamine -> proton + ADP + hydrogenphosphate + N1-(5-Phospho-D-ribosyl)glycinamide | cytosol | - | g.244937.CDS.2151 | -
phosphoribosylglycinamide formyltransferase, irreversible | 10-Formyltetrahydrofolate + N1-(5-Phospho-D-ribosyl)glycinamide -> proton + 5,6,7,8-Tetrahydrofolate + N2-Formyl-N1-(5-phospho-D-ribosyl)glycinamide | cytosol | - | g.244937.CDS.2589 or g.244937.CDS.2589 | -
phosphoribosylformylglycinamidine synthase | Water + ATP + L-glutamine + N2-Formyl-N1-(5-phospho-D-ribosyl)glycinamide -> proton + L-glutamate(1-) + ADP + hydrogenphosphate + 2-(Formamido)-N1-(5-phospho-D-ribosyl)acetamidine | cytosol | 6.3.5.3 | g.244937.CDS.2590 and g.244937.CDS.2778 and g.244937.CDS.2257 | -
phosphoribosylaminoimidazole synthase | ATP + 2-(Formamido)-N1-(5-phospho-D-ribosyl)acetamidine -> 2 proton + ADP + hydrogenphosphate + 5-amino-1-(5-phospho-D-ribosyl)imidazole | cytosol | 6.3.3.1 | g.244937.CDS.2323 or g.244937.CDS.2323 | -
Phosphoribosylaminoimidazole carboxylase | ATP + 5-amino-1-(5-phospho-D-ribosyl)imidazole + Bicarbonate -> proton + ADP + hydrogenphosphate + 5-amino-1-(5-phospho-D-ribosyl)imidazole-4-carboxylate | cytosol | - | g.244937.CDS.2620 and g.244937.CDS.2706 | -
phosphoribosylaminoimidazolesuccinocarboxamide synthase | ATP + 5-amino-1-(5-phospho-D-ribosyl)imidazole-4-carboxylate + L-aspartate(1-) -> proton + ADP + hydrogenphosphate + (S)-2-[5-Amino-1-(5-phospho-D-ribosyl)imidazole-4-carboxamido]succinate | cytosol | 6.3.2.6 | g.244937.CDS.2708 or g.244937.CDS.2323 | -

Genes: g.244937.CDS.762, g.244937.CDS.2162, g.244937.CDS.2620, g.244937.CDS.2706, g.244937.CDS.2589, g.244937.CDS.2635, g.244937.CDS.1856, g.244937.CDS.2151, g.244937.CDS.2323, g.244937.CDS.2708, g.244937.CDS.2590, g.244937.CDS.2778, g.244937.CDS.2257